Cardiolipin Biosynthesis CL(18:1(9Z)/18:1(9Z)/18:2(9Z,12Z)/18:2(9Z,11Z)) (SMP0214647)

Organism: Homo sapiens
Category: Metabolite Pathway / Metabolic

Description:
Cardiolipin (CL) is an important component of the inner mitochondrial membrane where it constitutes about 20% of the total lipid composition. It is essential for the optimal function of numerous enzymes that are involved in mitochondrial energy metabolism (Wikipedia). Cardiolipin biosynthesis occurs mainly in the mitochondria, but there also exists an alternative synthesis route for CDP-diacylglycerol that takes place in the endoplasmic reticulum. This second route may supplement this pathway. All membrane-localized enzymes are coloured dark green in the image. First, dihydroxyacetone phosphate (or glycerone phosphate) from glycolysis is used by the cytosolic enzyme glycerol-3-phosphate dehydrogenase [NAD(+)] to synthesize sn-glycerol 3-phosphate. Second, the mitochondrial outer membrane enzyme glycerol-3-phosphate acyltransferase esterifies an acyl-group to the sn-1 position of sn-glycerol 3-phosphate to form 1-acyl-sn-glycerol 3-phosphate (lysophosphatidic acid or LPA). Third, the enzyme 1-acyl-sn-glycerol-3-phosphate acyltransferase converts LPA into phosphatidic acid (PA or 1,2-diacyl-sn-glycerol 3-phosphate) by esterifying an acyl-group to the sn-2 position of the glycerol backbone. PA is then transferred to the inner mitochondrial membrane to continue cardiolipin synthesis. Fourth, magnesium-dependent phosphatidate cytidylyltransferase catalyzes the conversion of PA into CDP-diacylglycerol. Fifth, CDP-diacylglycerol--glycerol-3-phosphate 3-phosphatidyltransferase synthesizes phosphatidylglycerophosphate (PGP). Sixth, phosphatidylglycerophosphatase and protein-tyrosine phosphatase dephosphorylates PGP to form phosphatidylglycerol (PG). Last, cardiolipin synthase catalyzes the synthesis of cardiolipin by transferring a phosphatidyl group from a second CDP-diacylglycerol to PG. It requires a divalent metal cation cofactor.

Reactions among these elements:
1. Dihydroxyacetone phosphate + NADH => Glycerol 3-phosphate + NAD; catalysed by Glycerol-3-phosphate dehydrogenase [NAD(+)], cytoplasmic (GPD1)
2. Oleoyl-CoA + Glycerol 3-phosphate => Coenzyme A + LysoPA(18:1(9Z)/0:0); catalysed by Glycerol-3-phosphate acyltransferase (GPAM), glycerol-3-phosphate acyltransferase
3. LysoPA(18:1(9Z)/0:0) + Oleoyl-CoA => PA(18:1(9Z)/18:1(9Z)) + Coenzyme A; catalysed by 1-Acyl-sn-glycerol-3-phosphate acyltransferase epsilon (AGPAT5)
4. Cytidine triphosphate + PA(18:1(9Z)/18:1(9Z)) => Pyrophosphate + CDP-DG(18:1(9Z)/18:1(9Z)); catalysed by Phosphatidate cytidylyltransferase 2 (CDS2)
5. CDP-DG(18:1(9Z)/18:1(9Z)) + Glycerol 3-phosphate => PGP(18:1(9Z)/18:1(9Z)) + Cytidine monophosphate; catalysed by CDP-diacylglycerol--glycerol-3-phosphate 3-phosphatidyltransferase, mitochondrial (PGS1)

Proteins:
Glycerol-3-phosphate dehydrogenase [NAD(+)], cytoplasmic (GPD1, P21695); 1-Acyl-sn-glycerol-3-phosphate acyltransferase epsilon (AGPAT5, Q9NUQ2); Phosphatidate cytidylyltransferase 2 (CDS2, O95674); CDP-diacylglycerol--glycerol-3-phosphate 3-phosphatidyltransferase, mitochondrial (PGS1, Q32NB8); Phosphatidylglycerophosphatase and protein-tyrosine phosphatase 1 (PTPMT1, Q8WUK0); Cardiolipin synthase (CRLS1, Q9UJA2); Glycerol-3-phosphate acyltransferase

Genes in the diagram:
GPAM

Metabolites:
CDP-DG(18:1(9Z)/18:1(9Z)); Coenzyme A; Cytidine monophosphate; Cytidine triphosphate; Dihydroxyacetone phosphate; Glycerol 3-phosphate; Hydrogen Ion; LysoPA(18:1(9Z)/0:0); NAD; NADH; Oleoyl-CoA; PA(18:1(9Z)/18:1(9Z)); PG(16:0/16:0); PGP(18:1(9Z)/18:1(9Z)); Phosphate; Pyrophosphate; Water

References:
PMID 16678169, PMID 21173190, PMID 22409430, PMID 16460752, PMID 24549054, PMID 7772607, PMID 14702039, PMID 17974005